One subsystem of AGORA2 Vibrio sinaloensis AD032, a genome-scale metabolic model of Vibrio sinaloensis AD032, version 2.01: 7 reactions and 6 genes.

- L-2-Amino-6-oxopimelate => H2O + H+ + 2,3,4,5-Tetrahydrodipicolinate in the cytosol. L-2-Amino-6-oxopimelate conversion to 2,3,4,5-Tetrahydrodipicolinate (spontaneous), no gene assigned.
- H2O + Succinyl-CoA + 2,3,4,5-Tetrahydrodipicolinate => CoA + N-Succinyl-2-L-amino-6-oxoheptanedioate in the cytosol. tetrahydrodipicolinate succinylase (EC 2.3.1.117), encoded by RJ46_RS07830.
- 2-Oxoglutarate + N-Succinyl-LL-2,6-diaminoheptanedioate <=> L-glutamate + N-Succinyl-2-L-amino-6-oxoheptanedioate in the cytosol. succinyldiaminopimelate transaminase (EC 2.6.1.17), encoded by RJ46_RS00875.
- H2O + N-Succinyl-LL-2,6-diaminoheptanedioate => LL-2,6-Diaminoheptanedioate + Succinate in the cytosol. succinyl-diaminopimelate desuccinylase (EC 3.5.1.18), encoded by RJ46_RS14115.
- LL-2,6-Diaminoheptanedioate <=> meso-2,6-Diaminoheptanedioate in the cytosol. diaminopimelate epimerase (EC 5.1.1.7), encoded by RJ46_RS04510.
- meso-2,6-Diaminoheptanedioate + H+ => CO2 + L-lysine in the cytosol. diaminopimelate decarboxylase (EC 4.1.1.20), encoded by RJ46_RS04515.
- L-lysine <=> (3S)-3,6-Diaminohexanoate in the cytosol. Lysine 2,3-aminomutase (EC 5.4.3.2), encoded by RJ46_RS18425.

Subsystem: Lysine metabolism